One subsystem of AGORA2 Escherichia coli KTE128, a genome-scale metabolic model of Escherichia coli KTE128, version 2.01: 6 reactions and 7 genes.

- formaldehyde + D-ribulose 5-phosphate(2-) <=> D-arabino-6-Phospho-hex-3-ulose in the cytosol. D-arabino-3-Hexulose 6-phosphate formaldehyde-lyase (EC 4.1.2.43), encoded by WIQ_RS09900.
- D-arabino-6-Phospho-hex-3-ulose <=> D-Fructose 6-phosphate in the cytosol. 6-phospho-3-hexuloisomerase (EC 5.3.1.27), encoded by WIQ_RS09895 or (WP_001149573.1 or WIQ_RS05065).
- alpha,beta-Dihydroxyethyl-ThDP + formaldehyde <=> glycerone + H+ + Thiamine diphosphate in the cytosol. alpha,beta-Dihydroxyethyl-TPP:formaldehyde glycolaldehydetransferase, encoded by WP_000006832.1.
- formaldehyde + D-xylulose 5-phosphate(2-) <=> glycerone + Glyceraldehyde 3-phosphate in the cytosol. D-Xylulose-5-phosphate:formaldehyde glycolaldehydetransferase, encoded by WP_000006832.1.
- hydroxymethylglutathione + NAD+ <=> S-formylglutathionate(1-) + H+ + NADH in the cytosol. formaldehyde dehydrogenase (EC 1.1.1, 1.1.1.284), encoded by WIQ_RS21225 or WP_000842102.1.
- S-(hydroxymethyl)glutathione(1-) + NADP+ <=> S-formylglutathionate(1-) + H+ + NADPH in the cytosol. S-(hydroxymethyl)glutathione:NADP+ oxidoreductase (EC 1.1.1.284), encoded by WP_000842102.1 or WIQ_RS21225.

Genes: WIQ_RS09895, WP_001149573.1, WIQ_RS05065, WIQ_RS09900, WP_000006832.1, WIQ_RS21225, WP_000842102.1

Subsystem: Methane metabolism